2702.164 (emmamglass/Gardnerella_Pangenome): Folate biosynthesis
Organism: Gardnerella vaginalis
10 reactions and 4 genes.
The model file names no subsystems; reactions are grouped by the subsystem or pathway that their identifiers have in BiGG, VMH, KEGG or MetaCyc, so a group may be only a fragment of its pathway.
Identifiers like rha:RHA1_ro06665 are KEGG genes, often of other species, which seem to stand in for this genome's matching genes.

1. Aminodeoxychorismate Synthase, EC 2.6.1.85
   L-Glutamine + Chorismate <=> ADC + L-Glutamate  (cytosol)
   Genes: rha:RHA1_ro06665

2. Folylpolyglutamate synthase, EC 6.3.2.17
   ATP + L-Glutamate + Tetrahydrofolate <=> THF-L-glutamate + ADP + Phosphate + H+  (cytosol)
   Genes: gvg:HMPREF0421_21186

3. Tetrahydrofolyl-[Glu](n):L-glutamate gamma-ligase (ADP-forming), EC 6.3.2.17
   ATP + L-Glutamate <=> ADP + Phosphate + THF-L-glutamate  (cytosol)
   Genes: gvg:HMPREF0421_21186

4. 7,8-dihydrofolate synthetase, EC 6.3.2.12, 6.3.2.17
   Dihydropteroate + ATP + L-Glutamate => ADP + Phosphate + H+ + Dihydrofolate  (cytosol)
   Genes: gvg:HMPREF0421_21186

5. Gtp 8,9-Hydrolase, EC 3.5.4.16
   H2O + GTP => Formamidopyrimidine nucleoside triphosphate + H+  (cytosol)
   Genes: ful:C4N20_06915

6. Formamidopyrimidine Nucleoside Triphosphate Amidohydrolase, EC 3.5.4.16
   H2O + Formamidopyrimidine nucleoside triphosphate <=> 2,5-Diaminopyrimidine nucleoside triphosphate + Formate + H+  (cytosol)
   Genes: ful:C4N20_06915

7. 2,5-Diaminopyrimidine Nucleoside Triphosphate Mutase, EC 3.5.4.16
   2,5-Diaminopyrimidine nucleoside triphosphate <=> 2,5-Diamino-6-(5'-triphosphoryl-3',4'-trihydroxy-2'-oxopentyl)- amino-4-oxopyrimidine  (cytosol)
   Genes: ful:C4N20_06915

8. 2-Amino-4-Hydroxy-6-(Erythro-1,2,3-Trihydroxypropyl) Dihydropteridine Triphosphate Hydrolase, EC 3.5.4.16
   2,5-Diamino-6-(5'-triphosphoryl-3',4'-trihydroxy-2'-oxopentyl)- amino-4-oxopyrimidine => 7,8-Dihydroneopterin 3'-triphosphate + H2O  (cytosol)
   Genes: ful:C4N20_06915

9. Dihydroneopterin Aldolase, EC 4.1.2.25
   Dihydroneopterin <=> Glycolaldehyde + 6-hydroxymethyl dihydropterin  (cytosol)
   Genes: gvh:HMPREF9231_1112

10. 2-amino-4-hydroxy-6-hydroxymethyldihydropteridine diphosphokinase, EC 2.7.6.3
   6-hydroxymethyl dihydropterin + ATP <=> 2-Amino-4-hydroxy-6-hydroxymethyl-7-8-dihydropteridinediphosphate + AMP + 2 H+  (cytosol)
   Genes: gvh:HMPREF9231_1112